One subsystem of AGORA2 Aeromonas veronii B565, a genome-scale metabolic model of Aeromonas veronii B565, version 2.01: 3 reactions and 7 genes.

1. Superoxide Dismutase, EC 1.15.1.1
   2 H+ + 2 superoxide -> Hydrogen peroxide + O2  (cytosol)
   Genes: g.3886.peg.3467 or g.3886.peg.31

2. hydrogen peroxide reductase (thioredoxin), EC 1.11.1.7
   Hydrogen peroxide + Reduced thioredoxin -> 2 H2O + Oxidized thioredoxin  (cytosol)
   Genes: g.3886.peg.3626 or g.3886.peg.744 or g.3886.peg.133

3. Hydrogen-Peroxide:Hydrogen-Peroxide Oxidoreductase Ec:1.11.1.6
   2 Hydrogen peroxide -> 2 H2O + O2  (cytosol)
   Genes: (g.3886.peg.1349 or g.3886.peg.1359) or (g.3886.peg.1349 or g.3886.peg.1359)

Genes: g.3886.peg.3467, g.3886.peg.31, g.3886.peg.3626, g.3886.peg.744, g.3886.peg.133, g.3886.peg.1349, g.3886.peg.1359

Subsystem: ROS detoxification